# De Novo Triacylglycerol Biosynthesis TG(24:1(15Z)/18:1(9Z)/20:5(5Z,8Z,11Z,14Z,17Z)) (PW138919)

Organism: Mus musculus
Category: Metabolic
Propagated by homology from PW024792

## Description
A triglyceride (TG, triacylglycerol, TAG, or triacylglyceride) is an ester derived from glycerol and three fatty acids. Triglycerides are the main constituents of body fat in humans and other animals, as well as vegetable fat. They are also present in the blood to enable the bidirectional transference of adipose fat and blood glucose from the liver, and are a major component of human skin oils. (Wikipedia) De novo biosynthesis of triglycerides is also known as the phosphatidic acid pathway, and it is mainly associated with the liver and adipose tissue. All membrane-localized enzymes are coloured dark green in the image. First, dihydroxyacetone phosphate (or glycerone phosphate) from glycolysis is used by the cytosolic enzyme glycerol-3-phosphate dehydrogenase [NAD(+)] to synthesize sn-glycerol 3-phosphate. Second, the mitochondrial outer membrane enzyme glycerol-3-phosphate acyltransferase esterifies an acyl-group to the sn-1 position of sn-glycerol 3-phosphate to form 1-acyl-sn-glycerol 3-phosphate (lysophosphatidic acid or LPA). The next three steps are localized to the endoplasmic reticulum membrane. The enzyme 1-acyl-sn-glycerol-3-phosphate acyltransferase converts LPA into phosphatidic acid (1,2-diacyl-sn-glycerol 3-phosphate) by esterifying an acyl-group to the sn-2 position of the glycerol backbone. Next, magnesium-dependent phosphatidate phosphatase catalyzes the conversion of phosphatidic acid into diacylglycerol. Last, the enzyme diacylglycerol O-acyltransferase synthesizes triacylglycerol from diacylglycerol and a fatty acyl-CoA.

## Reactions among these elements
1. Dihydroxyacetone phosphate + NADH => Glycerol 3-phosphate + NAD; catalyst: Glycerol-3-phosphate dehydrogenase [NAD(+)], cytoplasmic (Gpd1)
2. Nervonoyl-CoA + Glycerol 3-phosphate => Coenzyme A + LysoPA(24:1(15Z)/0:0); catalyst: Glycerol-3-phosphate acyltransferase (Gpam)
3. LysoPA(24:1(15Z)/0:0) + Oleoyl-CoA => Coenzyme A + PA(24:1(15Z)/18:1(9Z)); catalyst: 1-Acyl-sn-glycerol-3-phosphate acyltransferase
4. PA(24:1(15Z)/18:1(9Z)) + Water => DG(24:1(15Z)/18:1(9Z)/0:0) + Phosphate; catalyst: Phosphatidate phosphatase
5. DG(24:1(15Z)/18:1(9Z)/0:0) + Eicosapentaenoyl-CoA => TG(24:1(15Z)/18:1(9Z)/20:5(5Z,8Z,11Z,14Z,17Z)) + Coenzyme A; catalyst: Diacylglycerol O-acyltransferase

## Proteins
Glycerol-3-phosphate dehydrogenase [NAD(+)], cytoplasmic (Gpd1, P13707); Glycerol-3-phosphate dehydrogenase [NAD(+)], cytoplasmic (Gpd1, Q5DTS5); Glycerol-3-phosphate acyltransferase; 1-acyl-sn-glycerol-3-phosphate acyltransferase

## Genes in the diagram
Gpam, Agpat1, Lpin1, Dgat1

## Metabolites
Coenzyme A; DG(24:1(15Z)/18:1(9Z)/0:0); Dihydroxyacetone phosphate; Eicosapentaenoyl-CoA; Glycerol 3-phosphate; Hydrogen Ion; LysoPA(24:1(15Z)/0:0); NAD; NADH; Nervonoyl-CoA; Oleoyl-CoA; PA(24:1(15Z)/18:1(9Z)); Phosphate; TG(24:1(15Z)/18:1(9Z)/20:5(5Z,8Z,11Z,14Z,17Z)); Water